Gut microbiome atlas model msp_0090: Peptidoglycan biosynthesis
Organism: Alistipes putredinis (metagenomic species pangenome msp_0090)
8 reactions.
The model file names no subsystems; reactions are grouped by the subsystem or pathway that their identifiers have in BiGG, VMH, KEGG or MetaCyc, so a group may be only a fragment of its pathway.

1. UDP-N-acetylmuramoyl-L-alanyl-D-glutamyl-L-lysine:alanyl-D-alanine, EC 6.3.2.10
   ATP + Ala-Ala + UDP-N-acetylmuramoyl-L-alanyl-D-glutamyl-L-lysine → ADP + Phosphate + H+ + UDP-N-acetylmuramoyl-L-alanyl-D-glutamyl-L-lysyl-D-alanyl-D-alanine  (cytosol)

2. UDP-N-acetylmuramoyl-L-alanyl-D-glutamyl-L-lysine:alanyl-D-alanine, EC 6.3.2.10
   ATP + Ala-Ala + UDP-N-acetylmuramoyl-L-alanyl-gamma-D-glutamyl-L-lysine → ADP + Phosphate + H+ + UDPMurAc(oyl-L-Ala-D-gamma-Glu-L-Lys-D-Ala-D-Ala)  (cytosol)

3. UDPMurAc(oyl-L-Ala-D-gamma-Glu-L-Lys-D-Ala-D-Ala):undecaprenyl-, EC 2.7.8.13
   Undecaprenylphosphate + UDPMurAc(oyl-L-Ala-D-gamma-Glu-L-Lys-D-Ala-D-Ala) ⇌ UMP + MurAc(oyl-L-Ala-D-gamma-Glu-L-Lys-D-Ala-D-Ala)-diphospho- undecaprenol  (cytosol)

4. UDPMurAc(oyl-L-Ala-D-gamma-Glu-L-Lys-D-Ala-D-Ala):undecaprenyl-, EC 2.7.8.13
   Undecaprenylphosphate + UDP-N-acetylmuramoyl-L-alanyl-D-glutamyl-6-carboxy-L-lysyl-D-alanyl- D-alanine ⇌ UMP + Undecaprenyl-diphospho-N-acetylmuramoyl-L-alanyl-D-glutamyl-meso-2-6-diaminopimeloyl-D-alanyl-D-alanine  (cytosol)

5. UDP-N-acetylglucosamine-N-acetylmuramyl-(pentapeptide)pyrophosphoryl-undecaprenol N-acetylglucosamine transferase, EC 2.4.1.227
   UDP-N-acetylglucosamine + Undecaprenyl-diphospho-N-acetylmuramoyl-L-alanyl-D-glutamyl-meso-2-6-diaminopimeloyl-D-alanyl-D-alanine ⇌ UDP + Undecaprenyl-diphospho-N-acetylmuramoyl--N-acetylglucosamine-L-ala-D-glu-meso-2-6-diaminopimeloyl-D-ala-D-ala  (cytosol)

6. UDP-N-acetylglucosamine-N-acetylmuramyl-(pentapeptide)pyrophosphoryl-undecaprenol N-acetylglucosamine transferase, EC 2.4.1.227
   UDP-N-acetylglucosamine + MurAc(oyl-L-Ala-D-gamma-Glu-L-Lys-D-Ala-D-Ala)-diphospho- undecaprenol ⇌ UDP + Undecaprenyl-diphospho-N-acetylmuramoyl-(N-acetylglucosamine)-L-alanyl-gamma-D-glutamyl-L-lysyl-D-alanyl-D-alanine  (cytosol)

7. Undecaprenyl-diphospho-N-acetylmuramoyl-(N-acetylglucosamine)-, EC 6.3.1.2
   ATP + NH3 + Undecaprenyl-diphospho-N-acetylmuramoyl-(N-acetylglucosamine)-L-alanyl-gamma-D-glutamyl-L-lysyl-D-alanyl-D-alanine → ADP + Phosphate + H+ + Undecaprenyl-diphospho-N-acetylmuramoyl-(N-acetylglucosamine)-L-alanyl-D-isoglutaminyl-L-lysyl-D-alanyl-D-alanine  (cytosol)

8. Undecaprenyl-diphosphate phosphohydrolase, EC 3.6.1.27
   H2O + Bactoprenyl diphosphate → Phosphate + H+ + Undecaprenylphosphate  (cytosol)